One subsystem of Prevotella melaninogenica ATCC 25845 (Bhagyasri20/ScRNA_seq), a genome-scale metabolic model of Prevotella melaninogenica ATCC 25845: 5 reactions and 1 gene.
The model file names no subsystems; reactions are grouped by the subsystem or pathway that their identifiers have in BiGG, VMH, KEGG or MetaCyc, so a group may be only a fragment of its pathway.

reaction | equation | compartment | EC | gene rule | PMID
Isoleucine Transaminase | 2-Oxoglutarate + L-isoleucine <-> 3-methyl-2-oxopentanoate + L-glutamate | cytosol | 2.6.1.42 | 553174.6.812_18.peg | -
Leucine Transaminase | 2-Oxoglutarate + L-leucine <-> 4-methyl-2-oxopentanoate + L-glutamate | cytosol | 2.6.1.42, 2.6.1.6, 2.6.1.67 | 553174.6.812_18.peg | -
Valine Transaminase | 2-Oxoglutarate + L-valine <-> 3-methyl-2-oxobutanoate + L-glutamate | cytosol | 2.6.1.42, 2.6.1.6 | 553174.6.812_18.peg | -
Valine oxidation by gut bacteria | 4 H2O + 5 L-valine -> CO2 + H+ + 6 Isobutyrate, 2-Methylpropanoate + 5 Ammonium | cytosol | - | - | -
Leucine oxidation by gut bacteria | 2 H2O + 3 L-leucine -> CO2 + 2 Isocaproate + Isopentanoate + 3 Ammonium | cytosol | - | - | -

Subsystem: Valine, leucine, and isoleucine metabolism